# Ubiquinone and other terpenoid-quinone biosynthesis - Campylobacter jejuni subsp. jejuni MTVDSCj20
KEGG pathway cjv00130
Organism: Campylobacter jejuni subsp. jejuni MTVDSCj20 (Prokaryotes > Bacteria > Campylobacterota > Campylobacter)
Genes are placed on KEGG's reference pathway by orthology. The organism may not use every step.
Class: Metabolism > Metabolism of cofactors and vitamins

Menaquinone biosynthesis, modified futalosine pathway (module M00931, complete in this genome):
Step 1: Chorismate => 3-[(1-Carboxyvinyl)oxy]benzoate. Chorismate <=> 3-[(1-Carboxyvinyl)oxy]benzoate + H2O (R10666, EC 4.2.1.151). Catalysed by chorismate dehydratase: mqnA2 (MTVDSCj20_1291).
Step 2: 3-[(1-Carboxyvinyl)oxy]benzoate => 6-Amino-6-deoxyfutalosine. S-Adenosyl-L-methionine + 3-[(1-Carboxyvinyl)oxy]benzoate + H2O <=> 6-Amino-6-deoxyfutalosine + L-Methionine + HCO3- (R10667, EC 2.5.1.120). Catalysed by aminodeoxyfutalosine synthase: MTVDSCj20_1349.
Step 3: 6-Amino-6-deoxyfutalosine => Dehypoxanthine futalosine. 6-Amino-6-deoxyfutalosine + H2O <=> Dehypoxanthine futalosine + Adenine (R10668, EC 3.2.2.30). Catalysed by adenosylhomocysteine/aminodeoxyfutalosine nucleosidase: pfs (MTVDSCj20_0114).
Step 4: Dehypoxanthine futalosine => Cyclic dehypoxanthine futalosine. Dehypoxanthine futalosine + S-Adenosyl-L-methionine <=> Cyclic dehypoxanthine futalosine + 5'-Deoxyadenosine + L-Methionine (R08588, EC 1.21.98.1). Catalysed by cyclic dehypoxanthinyl futalosine synthase: mqnC (MTVDSCj20_0435).
Step 5: Cyclic dehypoxanthine futalosine => 1,4-Dihydroxy-6-naphthoate. Cyclic dehypoxanthine futalosine <=> 1,4-Dihydroxy-6-naphthoate + Glycerone (R08589, EC 4.1.99.29). Catalysed by 5,8-dihydroxy-2-naphthoate synthase: mqnD (MTVDSCj20_1639).

Further reactions:
* 4-Hydroxybenzoate + all-trans-Polyprenyl diphosphate => 4-Hydroxy-3-polyprenylbenzoate. all-trans-Polyprenyl diphosphate + 4-Hydroxybenzoate <=> 4-Hydroxy-3-polyprenylbenzoate + Diphosphate (R05000, EC 2.5.1.39). Catalysed by 4-hydroxybenzoate polyprenyltransferase: ubiA (MTVDSCj20_0163).
* 2-Methoxy-6-all-trans-polyprenyl-1,4-benzoquinol => 5-Methoxy-2-methyl-3-(all-trans-polyprenyl)benzene-1,4-diol. S-Adenosyl-L-methionine + 2-Methoxy-6-all-trans-polyprenyl-1,4-benzoquinol <=> S-Adenosyl-L-homocysteine + 5-Methoxy-2-methyl-3-(all-trans-polyprenyl)benzene-1,4-diol (R09737, EC 2.1.1.201). Catalysed by demethylmenaquinone methyltransferase / 2-methoxy-6-polyprenyl-1,4-benzoquinol methylase: ubiE (MTVDSCj20_0296).
* Demethylmenaquinol => Menaquinol. Demethylmenaquinol + S-Adenosyl-L-methionine <=> Menaquinol + S-Adenosyl-L-homocysteine (R09736, EC 2.1.1.163). Catalysed by demethylmenaquinone methyltransferase / 2-methoxy-6-polyprenyl-1,4-benzoquinol methylase: ubiE.
* 4-Hydroxy-3-polyprenylbenzoate => 2-Polyprenylphenol. 2-Polyprenylphenol + CO2 <=> 4-Hydroxy-3-polyprenylbenzoate (R04985, EC 4.1.1.98). Catalysed by 4-hydroxy-3-polyprenylbenzoate decarboxylase: menA (MTVDSCj20_0563); flavin prenyltransferase: ubiX (MTVDSCj20_0777).
* 6-Amino-6-deoxyfutalosine => Futalosine. 6-Amino-6-deoxyfutalosine + H2O <=> Futalosine + Ammonia (R10695, EC 3.5.4.40). Catalysed by aminodeoxyfutalosine deaminase: MTVDSCj20_0065.
* 2-Polyprenyl-6-methoxy-1,4-benzoquinone + S-Adenosyl-L-methionine <=> 2-Polyprenyl-3-methyl-6-methoxy-1,4-benzoquinone + S-Adenosyl-L-homocysteine (R08774). Catalysed by demethylmenaquinone methyltransferase / 2-methoxy-6-polyprenyl-1,4-benzoquinol methylase: ubiE.

Modules complete in this genome:
* Menaquinone biosynthesis, modified futalosine pathway (M00931)
